One subsystem of mbry_add_from_modelseed_4 (xinlia/BuildGEM), a genome-scale metabolic model of Methylocystis bryophila: 11 reactions.
The model file names no subsystems; reactions are grouped by the subsystem or pathway that their identifiers have in BiGG, VMH, KEGG or MetaCyc, so a group may be only a fragment of its pathway.

reaction | equation | compartment | EC | gene rule | PMID
D-Glucosamine 1-phosphate 1,6-phosphomutase | D-Glucosamine1-phosphate <=> D-Glucosamine phosphate | cytosol | 5.4.2.10 | - | -
Acetyl-CoA:D-glucosamine-1-phosphate N-acetyltransferase | Acetyl-CoA + D-Glucosamine1-phosphate => CoA + H+ + N-Acetyl-D-glucosamine1-phosphate | cytosol | 2.3.1.157 | - | -
UTP:N-acetyl-alpha-D-glucosamine-1-phosphate uridylyltransferase | N-Acetyl-D-glucosamine1-phosphate + UTP => UDP-N-acetylglucosamine + PPi | cytosol | 2.7.7.23 | - | -
UDP-N-acetyl-D-glucosamine 4-epimerase | UDP-N-acetylglucosamine => UDP-N-acetyl-D-galactosamine | cytosol | 5.1.3.2, 5.1.3.7 | - | -
rxn04703 | H2O + 2 NAD + UDP-N-acetyl-D-galactosamine => 2 NADH + 3 H+ + UDP-N-acetyl-D-galactosaminuronic acid | cytosol | 1.1.1.- | - | -
Phosphoenolpyruvate:UDP-N-acetyl-D-glucosamine 1-carboxyvinyl-transferase | UDP-N-acetylglucosamine + Phosphoenolpyruvate => UDP-N-acetylglucosamine enolpyruvate + Phosphate | cytosol | 2.5.1.7 | - | -
UDP-N-acetyl-D-glucosamine:NAD+ 6-oxidoreductase | H2O + 2 NAD + UDP-N-acetylglucosamine => UDP-N-acetyl-D-glucosaminouronate + 2 NADH + 3 H+ | cytosol | 1.1.1.136 | - | -
UDP-N-acetyl-D-glucosaminuronate 4-epimerase | UDP-N-acetyl-D-glucosaminouronate => UDP-N-acetyl-D-galactosaminuronic acid | cytosol | 5.1.3.- | - | -
UDP-N-acetylmuramate:NADP+ oxidoreductase | UDP-MurNAc + NAD => NADH + H+ + UDP-N-acetylglucosamine enolpyruvate | cytosol | 1.1.1.158, 1.3.1.98 | - | -
chitobiose N-acetylglucosaminohydrolase | Chitobiose + H2O => 2 N-Acetyl-D-glucosamine | cytosol | 3.2.1.52 | - | -
UDP-N-acetylmuramate:NADP+ oxidoreductase | NADP + UDP-MurNAc => NADPH + H+ + UDP-N-acetylglucosamine enolpyruvate | cytosol | 1.1.1.158, 1.3.1.98 | - | -

Subsystem: Amino sugar and nucleotide sugar metabolism